Path2Models BMID000000140901: Alanine, aspartate and glutamate metabolism
Organism: Nitrosococcus oceani (strain ATCC 19707 / NCIMB 11848)
29 reactions and 57 genes.
The model assigns no subsystems; reactions are grouped by the KEGG pathway of their KEGG reaction, so a group may be only a fragment of its pathway. Arrows are two-way because the pipeline did not curate directions.

1. 5-phosphoribosylamine:diphosphate phospho-alpha-D-ribosyltransferase (glutamate-amidating) (MNXR55597_i), EC 2.4.2.14
   H2O + L-glutamine zwitterion + 5-phosphoribosyl diphosphate <-> diphosphate(3-) + 5-phosphonato-D-ribosylaminium(1-) + L-glutamate  (intracellular)
   Genes: Noc_1671 or MetaCyc_GCI3_1694_MONOMER
   KEGG R01072

2. hydrogen-carbonate:L-glutamine amido-ligase (ADP-forming, carbamate-phosphorylating) (MNXR33037_i), EC 6.3.5.5
   H2O + 2 ATP + L-glutamine zwitterion + bicarbonate <-> 2 H(+) + carbamoyl phosphate(2-) + 2 ADP + L-glutamate + phosphate  (intracellular)
   Genes: Noc_2572 or Noc_2573 or MetaCyc_GCI3_2618_MONOMER
   KEGG R00575

3. carbamoyl-phosphate:L-aspartate carbamoyltransferase (MNXR856_i), EC 2.1.3.2
   H(+) + N-carbamoyl-L-aspartate(2-) + phosphate <-> carbamoyl phosphate(2-) + L-aspartate(1-)  (intracellular)
   Genes: Noc_0365 or Noc_0778 or MetaCyc_GCI3_369_MONOMER or MetaCyc_GCI3_785_MONOMER
   KEGG R01397

4. IMP:L-aspartate ligase (GDP-forming) (MNXR54990_i), EC 6.3.4.4
   H(+) + IMP(2-) + L-aspartate(1-) + GTP <-> 2 H(+) + GDP(2-) + N(6)-(1,2-dicarboxylatoethyl)-AMP(4-) + phosphate  (intracellular)
   Genes: Noc_2585 or MetaCyc_GCI3_2630_MONOMER
   KEGG R01135

5. N6-(1,2-dicarboxyethyl)AMP AMP-lyase (fumarate-forming) (MNXR514_i), EC 4.3.2.2
   AMP + fumarate(2-) <-> N(6)-(1,2-dicarboxylatoethyl)-AMP(4-)  (intracellular)
   Genes: Noc_2106 or MetaCyc_GCI3_2139_MONOMER
   KEGG R01083

6. L-aspartate:L-glutamine amido-ligase (AMP-forming) (MNXR33036_i), EC 6.3.5.4
   H2O + ATP + L-glutamine zwitterion + L-aspartate(1-) <-> H(+) + diphosphate(3-) + AMP + L-asparagine zwitterion + L-glutamate  (intracellular)
   Genes: Noc_0777 or Noc_1965 or Noc_1975 or Noc_2478 or Noc_1603 or Noc_1604 or MetaCyc_GCI3_784_MONOMER or MetaCyc_GCI3_1997_MONOMER or MetaCyc_GCI3_2007_MONOMER or MetaCyc_GCI3_2522_MONOMER
   KEGG R00578

7. L-aspartate:ammonia ligase (AMP-forming) (MNXR844_i), EC 6.3.1.1, 6.3.5.4
   H(+) + diphosphate(3-) + AMP + L-asparagine zwitterion <-> NH4(+) + ATP + L-aspartate(1-)  (intracellular)
   Genes: Noc_0777 or Noc_1965 or Noc_1975 or Noc_2478 or MetaCyc_GCI3_784_MONOMER or MetaCyc_GCI3_1997_MONOMER or MetaCyc_GCI3_2007_MONOMER or MetaCyc_GCI3_2522_MONOMER
   KEGG R00483

8. L-Aspartic acid:oxygen oxidoreductase (deaminating) (MNXR863_i), EC 1.4.3.15, 1.4.3.16, 1.4.3.2
   H2O + dioxygen + L-aspartate(1-) <-> NH4(+) + hydrogen peroxide + oxaloacetate  (intracellular)
   Genes: Noc_2467
   KEGG R00357

9. L-Alanine:NAD+ oxidoreductase (deaminating) (MNXR621_i), EC 1.4.1.1
   H2O + L-alanine zwitterion + NAD(+) <-> H(+) + NADH(2-) + NH4(+) + pyruvate  (intracellular)
   Genes: Noc_0346 or Noc_2128 or MetaCyc_GCI3_350_MONOMER
   KEGG R00396

10. Succinate-semialdehyde:NAD+ oxidoreductase (MNXR4909_i), EC 1.2.1.16, 1.2.1.24
   2 H(+) + NADH(2-) + succinate(2-) <-> 4-oxobutanoate + H2O + NAD(+)  (intracellular)
   Genes: Noc_0391
   KEGG R00713

11. L-glutamate:NAD+ oxidoreductase (transaminating) (MNXR31608_i), EC 1.4.1.14
   H(+) + NADH(2-) + 2-oxoglutarate + L-glutamine zwitterion <-> NAD(+) + 2 L-glutamate  (intracellular)
   Genes: Noc_1603 or Noc_1604 or Noc_0864 or Noc_1138 or Noc_2054 or Noc_2978 or Noc_0777 or Noc_1965 or Noc_1975 or Noc_2478
   KEGG R00093

12. L-Aspartate:2-oxoglutarate aminotransferase (MNXR32641_i), EC 2.6.1.1
   oxaloacetate + L-glutamate <-> 2-oxoglutarate + L-aspartate(1-)  (intracellular)
   Genes: Noc_1138 or MetaCyc_GCI3_889_MONOMER or MetaCyc_GCI3_900_MONOMER or MetaCyc_GCI3_1154_MONOMER or MetaCyc_GCI3_2499_MONOMER
   KEGG R00355

13. L-Glutamate:NADP+ oxidoreductase (transaminating) (MNXR31609_i), EC 1.4.1.13
   H(+) + 2-oxoglutarate + L-glutamine zwitterion + NADPH <-> NADP(+) + 2 L-glutamate  (intracellular)
   Genes: Noc_1603 or Noc_1604 or Noc_0864 or Noc_1138 or Noc_2054 or Noc_2978 or Noc_0777 or Noc_1965 or Noc_1975 or Noc_2478 or MetaCyc_GCI3_102_MONOMER or MetaCyc_GCI3_1622_MONOMER or MetaCyc_GCI3_3009_MONOMER
   KEGG R00114

14. L-glutamate:NAD+ oxidoreductase (deaminating) (MNXR32818_i), EC 1.4.1.2, 1.4.1.3, 1.4.1.4
   H2O + NAD(+) + L-glutamate <-> H(+) + NADH(2-) + NH4(+) + 2-oxoglutarate  (intracellular)
   Genes: Noc_2978 or Noc_2054 or Noc_0864 or Noc_1138 or Noc_1603 or Noc_1604 or MetaCyc_GCI3_3030_MONOMER
   KEGG R00243

15. L-Glutamate:NADP+ oxidoreductase (deaminating) (MNXR33333_i), EC 1.4.1.13, 1.4.1.2, 1.4.1.3, 1.4.1.4
   H2O + NADP(+) + L-glutamate <-> H(+) + NH4(+) + 2-oxoglutarate + NADPH  (intracellular)
   Genes: Noc_2054 or Noc_0864 or Noc_1138 or Noc_1603 or Noc_1604 or Noc_2978 or MetaCyc_GCI3_102_MONOMER or MetaCyc_GCI3_871_MONOMER or MetaCyc_GCI3_1622_MONOMER or MetaCyc_GCI3_3009_MONOMER or MetaCyc_GCI3_2087_MONOMER
   KEGG R00248

16. L-Alanine:2-oxoglutarate aminotransferase (MNXR32635_i), EC 2.6.1.2
   pyruvate + L-glutamate <-> 2-oxoglutarate + L-alanine zwitterion  (intracellular)
   Genes: Noc_0346 or Noc_2128 or Noc_1138
   KEGG R00258

17. L-Alanine:glyoxylate aminotransferase (MNXR574_i), EC 2.6.1.44
   pyruvate + glycine <-> L-alanine zwitterion + glyoxylate  (intracellular)
   Genes: Noc_2128 or Noc_0346 or MetaCyc_GCI3_1335_MONOMER
   KEGG R00369

18. L-alanine:oxaloacetate aminotransferase (MNXR14595_i), EC 2.6.1.12
   pyruvate + L-aspartate(1-) <-> L-alanine zwitterion + oxaloacetate  (intracellular)
   Genes: Noc_0346 or Noc_2128
   KEGG R00400

19. L-Glutamate:ammonia ligase (ADP-forming) (MNXR32767_i), EC 6.3.1.2
   H(+) + L-glutamine zwitterion + ADP + phosphate <-> NH4(+) + ATP + L-glutamate  (intracellular)
   Genes: Noc_2652 or MetaCyc_GCI3_2699_MONOMER
   KEGG R00253

20. (S)-1-pyrroline-5-carboxylate:NAD+ oxidoreductase (MNXR32068_i), EC 1.5.1.-, 1.5.1.12
   2 H2O + (S)-1-pyrroline-5-carboxylate + NAD(+) <-> H(+) + NADH(2-) + L-glutamate  (intracellular)
   Genes: Noc_1705
   KEGG R00707

21. (S)-1-pyrroline-5-carboxylate:NADP+ oxidoreductase (MNXR32829_i), EC 1.5.1.12
   2 H2O + (S)-1-pyrroline-5-carboxylate + NADP(+) <-> H(+) + NADPH + L-glutamate  (intracellular)
   Genes: Noc_1705 or MetaCyc_GCI3_1732_MONOMER
   KEGG R00708

22. L-glutamine:D-fructose-6-phosphate isomerase (deaminating) (MNXR37162_i), EC 2.6.1.16
   L-glutamine zwitterion + beta-D-fructofuranose 6-phosphate(2-) <-> 2-ammonio-2-deoxy-D-glucopyranose 6-phosphate(1-) + L-glutamate  (intracellular)
   Genes: Noc_3071 or MetaCyc_GCI3_3124_MONOMER
   KEGG R00768

23. L-Glutamine amidohydrolase (MNXR32746_i), EC 1.4.1.13, 1.4.7.1, 3.5.1.2, 3.5.1.38, 4.3.3.6, 6.3.5.4, 6.3.5.5
   H2O + L-glutamine zwitterion <-> NH4(+) + L-glutamate  (intracellular)
   Genes: Noc_2652 or MetaCyc_GCI3_102_MONOMER or MetaCyc_GCI3_784_MONOMER or MetaCyc_GCI3_1622_MONOMER or MetaCyc_GCI3_1623_MONOMER or MetaCyc_GCI3_1997_MONOMER or MetaCyc_GCI3_2007_MONOMER or MetaCyc_GCI3_2522_MONOMER or MetaCyc_GCI3_2618_MONOMER or MetaCyc_GCI3_3009_MONOMER
   KEGG R00256

24. L-Asparagine amidohydrolase (MNXR842_i), EC 3.5.1.1, 3.5.1.38, 3.5.5.4
   NH4(+) + L-aspartate(1-) <-> L-asparagine zwitterion + H2O  (intracellular)
   Genes: Noc_0777 or Noc_1965 or Noc_1975 or Noc_2478
   KEGG R00485

25. Carbon-dioxide:ammonia ligase (ADP-forming,carbamate-phosphorylating) (MNXR6370_i), EC 6.3.4.16
   3 H(+) + carbamoyl phosphate(2-) + 2 ADP + phosphate <-> CO(2) + NH4(+) + H2O + 2 ATP  (intracellular)
   Genes: MetaCyc_GCI3_2617_MONOMER
   KEGG R00149

26. Succinate-semialdehyde:NADP+ oxidoreductase (MNXR4910_i), EC 1.2.1.16, 1.2.1.79
   2 H(+) + succinate(2-) + NADPH <-> 4-oxobutanoate + H2O + NADP(+)  (intracellular)
   Genes: Noc_0391 or MetaCyc_GCI3_395_MONOMER
   KEGG R00714

27. L-Citrulline:L-aspartate ligase (AMP-forming) (MNXR783_i), EC 6.3.4.5
   H(+) + diphosphate(3-) + AMP + (N(omega)-L-arginino)succinate(1-) <-> L-citrulline zwitterion + ATP + L-aspartate(1-)  (intracellular)
   Genes: Noc_2108 or MetaCyc_GCI3_2141_MONOMER
   KEGG R01954

28. N-Acetyl-L-aspartate amidohydrolase (MNXR3690_i), EC 3.5.1.15
   H2O + N-acetyl-L-aspartate(2-) <-> acetate + L-aspartate(1-)  (intracellular)
   Genes: MetaCyc_GCI3_1568_MONOMER
   KEGG R00488

29. 2-(Nomega-L-arginino)succinate arginine-lyase (fumarate-forming) (MNXR782_i), EC 4.3.2.1
   L-argininium(1+) + fumarate(2-) <-> (N(omega)-L-arginino)succinate(1-)  (intracellular)
   Genes: Noc_0501 or MetaCyc_GCI3_505_MONOMER
   KEGG R01086